Path2Models BMID000000142828: Dioxin degradation
Organism: Propionibacterium acnes 266
4 reactions and 1 gene.
The model assigns no subsystems; reactions are grouped by the KEGG pathway of their KEGG reaction, so a group may be only a fragment of its pathway. Arrows are two-way because the pipeline did not curate directions.

- H(+) + NADH(2-) + biphenyl + dioxygen ⇌ (1S,2R)-3-phenylcyclohexa-3,5-diene-1,2-diol + NAD(+) in the intracellular. biphenyl,NADH2:oxygen oxidoreductase (2,3-hydroxylating) (EC 1.14.12.18), encoded by PAZ_c16350.
- H(+) + biphenyl + dioxygen + NADPH ⇌ (1S,2R)-3-phenylcyclohexa-3,5-diene-1,2-diol + NADP(+) in the intracellular. biphenyl,NADH:oxygen oxidoreductase (2,3-hydroxylating) (EC 1.14.12.18), encoded by PAZ_c16350.
- H(+) + dioxygen + NADPH + 4-chlorobiphenyl ⇌ NADP(+) + (1S,2R)-3-(4-chlorophenyl)cyclohexa-3,5-diene-1,2-diol in the intracellular. R05262 (EC 1.14.12.18), encoded by PAZ_c16350.
- H(+) + NADH(2-) + dioxygen + 4-chlorobiphenyl ⇌ (1S,2R)-3-(4-chlorophenyl)cyclohexa-3,5-diene-1,2-diol + NAD(+) in the intracellular. biphenyl,NADH:oxygen oxidoreductase (2,3-hydroxylating) (EC 1.14.12.18), encoded by PAZ_c16350.